Path2Models BMID000000142563: Selenocompound metabolism
Organism: Staphylococcus warneri (strain SG1)
8 reactions and 7 genes.
The model assigns no subsystems; reactions are grouped by the KEGG pathway of their KEGG reaction, so a group may be only a fragment of its pathway. Arrows are two-way because the pipeline did not curate directions.

1. Hydrogen selenide:NADP+ oxidoreductase, EC 1.8.1.2, 1.8.1.9
   2 H(+) + 3 H2O + 3 NADP(+) + hydrogen selenide ⇌ 5 H(+) + selenous acid + 3 NADPH  (intracellular)
   Genes: A284_02615 or A284_09490

2. L-selenocysteine selenide-lyase (L-alanine-forming), EC 4.4.1.16
   H(+) + L-alanine zwitterion + an oxidized electron acceptor + hydrogen selenide ⇌ AH2 + L-selenocysteine zwitterion  (intracellular)
   Genes: A284_09160

3. ATP:selenate adenylyltransferase, EC 2.7.7.4
   2 H(+) + selenic acid + ATP ⇌ 2 H(+) + diphosphate(3-) + adenosine 5'-phosphoselenate  (intracellular)
   Genes: A284_01330

4. Selenomethionine:tRNAMet ligase (AMP-forming), EC 6.1.1.10
   diphosphate(3-) + AMP + Sem-tRNA(Met) ⇌ L-selenomethionine + ATP + tRNA(Met)  (intracellular)
   Genes: A284_10900

5. 5-methyltetrahydropteroyltri-L-glutamate:L-selenohomocysteine Se-methyltransferase, EC 2.1.1.13, 2.1.1.14
   5 H(+) + L-selenomethionine + tetrahydropteroyltri-L-glutamate(4-) ⇌ 5 H(+) + selenohomocysteine + 5-methyltetrahydropteroyltri-L-glutamate(4-)  (intracellular)
   Genes: A284_11435

6. Selenocystathionine L-homocysteine-lyase (deaminating), EC 4.4.1.8
   2 H(+) + NH4(+) + pyruvate + selenohomocysteine ⇌ 2 H(+) + L-selenocystathionine + H2O  (intracellular)
   Genes: A284_11425

7. Se-methyl-L-selenocysteine methaneselenol-lyase (deaminating; pyruvate-forming), EC 4.4.1.16
   H2O + Se-methyl-L-selenocysteine zwitterion ⇌ NH4(+) + pyruvate + methylselenol  (intracellular)
   Genes: A284_09160

8. methaneselenol:NADP+ oxidoreductase, EC 1.8.1.9
   2 H2O + 2 NADP(+) + methylselenol ⇌ 2 H(+) + Methylselenic acid + 2 NADPH  (intracellular)
   Genes: A284_02615 or A284_09490

Genes: A284_02615, A284_09490, A284_10900, A284_09160, A284_01330, A284_11425, A284_11435